porphyrin and chlorophyll metabolism in an organism or community that the file does not name
Subsystem of Model Exported from COBRA Toolbox (emilpaulitz/PCM), a genome-scale metabolic model of an organism or community that the file does not name. It holds 61 reactions and 28 genes.

- O2, oxygen + 2 H+, proton + Coproporphyrinogen_III + 0.639149 prot_G00186 => 2 H2O, water + Protoporphyrinogen_IX + 2 CO2, carbon dioxide in the chloroplast. coproporphyrinogen III oxidase d0 (EC 1.3.3.3), encoded by ATTul_0_1G12440.
- H2O, water + Adenosine 5-triphosphate + Magnesium_cation + Protoporphyrin + 643.889 prot_G00355 + 357.426 prot_G00975 + 1190.72 prot_G01231 => Adenosine 5-diphosphate + Orthophosphate + 3 H+, proton + Magnesium_protoporphyrin in the chloroplast. Mg-protoporphyrin IX magnesio-lyase d0 (EC 6.6.1.1), encoded by ATTul_0_1G17360 and ATTul_0_4G26370 and ATTul_0_5G21320.
- Adenosine 5-diphosphate + Orthophosphate + 3 H+, proton + Magnesium_protoporphyrin + 643.889 prot_G00355 + 357.426 prot_G00975 + 1190.72 prot_G01231 => H2O, water + Adenosine 5-triphosphate + Magnesium_cation + Protoporphyrin in the chloroplast. Mg-protoporphyrin_IX_magnesio-lyase_d0 (reversible) (EC 6.6.1.1), encoded by ATTul_0_1G17360 and ATTul_0_4G26370 and ATTul_0_5G21320.
- H2O, water + Adenosine 5-triphosphate + Magnesium_cation + Protoporphyrin + 64.3889 prot_G00355 + 119.072 prot_G01231 + 35.7361 prot_G01420 => Adenosine 5-diphosphate + Orthophosphate + 3 H+, proton + Magnesium_protoporphyrin in the chloroplast. Mg-protoporphyrin IX magnesio-lyase d0 (EC 6.6.1.1), encoded by ATTul_0_1G17360 and ATTul_0_5G21320 and ATTul_0_5G44780.
- Adenosine 5-diphosphate + Orthophosphate + 3 H+, proton + Magnesium_protoporphyrin + 643.889 prot_G00355 + 1190.72 prot_G01231 + 357.361 prot_G01420 => H2O, water + Adenosine 5-triphosphate + Magnesium_cation + Protoporphyrin in the chloroplast. Mg-protoporphyrin_IX_magnesio-lyase_d0 (reversible) (EC 6.6.1.1), encoded by ATTul_0_1G17360 and ATTul_0_5G21320 and ATTul_0_5G44780.
- 2 H2O, water + 4 Fe3+ + 0.364046 prot_Q9S756 => O2, oxygen + 4 H+, proton + 4 Fe2+ in the chloroplast. Fe(II):oxygen oxidoreductase; (reversible) (EC 1.16.3.1), encoded by At2g40300.
- O2, oxygen + 2 H+, proton + Coproporphyrinogen_III + 0.59342 prot_G01119 => 2 H2O, water + Protoporphyrinogen_IX + 2 CO2, carbon dioxide in the chloroplast. coproporphyrinogen III oxidase d0 (EC 1.3.3.3), encoded by ATTul_0_4G13610.
- 2 H2O, water + 4 Fe3+ + 0.355882 prot_Q9SRL5 => O2, oxygen + 4 H+, proton + 4 Fe2+ in the chloroplast. Fe(II):oxygen oxidoreductase; (reversible) (EC 1.16.3.1), encoded by At3g11050.
- Nicotinamide adenine dinucleotide phosphate - reduced + O2, oxygen + H+, proton + Magnesium protoporphyrin monomethyl ester + 1.24699 prot_G00808 => H2O, water + Nicotinamide adenine dinucleotide phosphate + 13(1)-Hydroxy-magnesium-protoporphyrin IX 13-monomethyl ester in the chloroplast. magnesium-protoporphyrin IX monomethyl ester (oxidative) cyclase (EC 1.14.13.81), encoded by ATTul_0_3G51770.
- 2 H2O, water + 4 Fe3+ + 0.361638 prot_Q9LYN2 => O2, oxygen + 4 H+, proton + 4 Fe2+ in the chloroplast. Fe(II):oxygen oxidoreductase; (reversible) (EC 1.16.3.1), encoded by At3g56090.
- Nicotinamide adenine dinucleotide phosphate - reduced + O2, oxygen + H+, proton + 13(1)-Hydroxy-magnesium-protoporphyrin IX 13-monomethyl ester + 1.24699 prot_G00808 => 2 H2O, water + Nicotinamide adenine dinucleotide phosphate + 13(1)-Oxo-magnesium-protoporphyrin IX 13-monomethyl ester in the chloroplast. magnesium-protoporphyrin IX monomethyl ester (oxidative) cyclase (EC 1.14.13.81), encoded by ATTul_0_3G51770.
- 2 H2O, water + 4 Fe3+ + 0.353373 prot_Q39101 => O2, oxygen + 4 H+, proton + 4 Fe2+ in the chloroplast. Fe(II):oxygen oxidoreductase; (reversible) (EC 1.16.3.1), encoded by At5g01600.
- Nicotinamide adenine dinucleotide phosphate - reduced + O2, oxygen + 13(1)-Oxo-magnesium-protoporphyrin IX 13-monomethyl ester + 1.24699 prot_G00808 => 2 H2O, water + Nicotinamide adenine dinucleotide phosphate + Divinylprotochlorophyllide in the chloroplast. magnesium-protoporphyrin IX monomethyl ester (oxidative) cyclase (EC 1.14.13.81), encoded by ATTul_0_3G51770.
- H2O, water + 4 Porphobilinogen + 37.9278 prot_G01343 => Hydroxymethylbilane + 4 Ammonia in the chloroplast. uroporphyrinogen I synthetase d0 (EC 2.5.1.61), encoded by ATTul_0_5G16870.
- Hydroxymethylbilane + 0.00887484 prot_G00531 => H2O, water + Uroporphyrinogen_III in the chloroplast. URO-synthase_d0 (EC 4.2.1.75), encoded by ATTul_0_2G25890.
- H2O, water + Uroporphyrinogen_III + 0.00887484 prot_G00531 => Hydroxymethylbilane in the chloroplast. URO-synthase_d0 (reversible) (EC 4.2.1.75), encoded by ATTul_0_2G25890.
- 4 H+, proton + Uroporphyrinogen_III + 31.9444 prot_G00432 => Coproporphyrinogen_III + 4 CO2, carbon dioxide in the chloroplast. uroporphyrinogen III decarboxylase d0 (EC 4.1.1.37), encoded by ATTul_0_2G39300.
- 4 H+, proton + Uroporphyrinogen_III + 33.8906 prot_G00820 => Coproporphyrinogen_III + 4 CO2, carbon dioxide in the chloroplast. uroporphyrinogen III decarboxylase d0 (EC 4.1.1.37), encoded by ATTul_0_3G23940.
- Nicotinamide adenine dinucleotide phosphate - reduced + 3 H+, proton + Divinylprotochlorophyllide + 172.931 prot_G01040 => Nicotinamide adenine dinucleotide phosphate + Divinyl chlorophyllide a in the chloroplast. chlorophyllide-a:NADP+ 7,8-oxidoreductase (reversible) (EC 1.3.1.33), encoded by ATTul_0_4G34930.
- Nicotinamide adenine dinucleotide phosphate - reduced + Divinyl chlorophyllide a + 1.95861 prot_G01547 => Nicotinamide adenine dinucleotide phosphate + H+, proton + Chlorophyllide a in the chloroplast. chlorophyllide-a:NADP+ oxidoreductase (EC 1.3.1.75), encoded by ATTul_0_5G26160.
- Nicotinamide adenine dinucleotide - reduced + H+, proton + Chlorophyllide_b + 0.00325357 prot_G01238 => 7(1)-Hydroxychlorophyllide_a + Nicotinamide adenine dinucleotide in the chloroplast. chlorophyllide_b_reductase_d0 (reversible) (EC 1.1.1.294), encoded by ATTul_0_5G13650.
- 7(1)-Hydroxychlorophyllide_a + Nicotinamide adenine dinucleotide + 20.5354 prot_G01238 => Nicotinamide adenine dinucleotide - reduced + H+, proton + Chlorophyllide_b in the chloroplast. chlorophyllide b reductase d0 (EC 1.1.1.294), encoded by ATTul_0_5G13650.
- Nicotinamide adenine dinucleotide phosphate - reduced + H+, proton + Chlorophyllide_b + 17.682 prot_G01238 => Nicotinamide adenine dinucleotide phosphate + 7(1)-Hydroxychlorophyllide_a in the chloroplast. chlorophyllide_b_reductase_d0 (reversible) (EC 1.1.1.294), encoded by ATTul_0_5G13650.
- Nicotinamide adenine dinucleotide phosphate + 7(1)-Hydroxychlorophyllide_a + 11.3678 prot_G01238 => Nicotinamide adenine dinucleotide phosphate - reduced + H+, proton + Chlorophyllide_b in the chloroplast. chlorophyllide b reductase d0 (EC 1.1.1.294), encoded by ATTul_0_5G13650.
- H+, proton + Chlorophyllide a + [PR010401] Phytyl_diphosphate + 0.00490451 prot_G00672 => Diphosphate, Pyrophosphate + [PR010401] Chlorophyll_a in the chloroplast. chlorophyll synthase (EC 2.5.1.62), encoded by ATTul_0_3G46850.
- Diphosphate, Pyrophosphate + [PR010401] Chlorophyll_a + 0.00490451 prot_G00672 => H+, proton + Chlorophyllide a + [PR010401] Phytyl_diphosphate in the chloroplast. chlorophyll synthase (reversible) (EC 2.5.1.62), encoded by ATTul_0_3G46850.
- 2 H+, proton + [PR010401] Phytyl_diphosphate + Chlorophyllide_b + 0.00490451 prot_G00672 => Diphosphate, Pyrophosphate + [PR010401] Chlorophyll_b in the chloroplast. chlorophyll synthase (EC 2.5.1.62), encoded by ATTul_0_3G46850.
- Diphosphate, Pyrophosphate + [PR010401] Chlorophyll_b + 0.00490451 prot_G00672 => 2 H+, proton + [PR010401] Phytyl_diphosphate + Chlorophyllide_b in the chloroplast. chlorophyll synthase (reversible) (EC 2.5.1.62), encoded by ATTul_0_3G46850.
- O2, oxygen + 4 H+, proton + 4 Fe2+ + 2.0623 prot_Q9S756 => 2 H2O, water + 4 Fe3+ in the chloroplast. Fe(II):oxygen oxidoreductase; (EC 1.16.3.1), encoded by At2g40300.
- O2, oxygen + 4 H+, proton + 4 Fe2+ + 2.01606 prot_Q9SRL5 => 2 H2O, water + 4 Fe3+ in the chloroplast. Fe(II):oxygen oxidoreductase; (EC 1.16.3.1), encoded by At3g11050.
- O2, oxygen + 4 H+, proton + 4 Fe2+ + 2.04866 prot_Q9LYN2 => 2 H2O, water + 4 Fe3+ in the chloroplast. Fe(II):oxygen oxidoreductase; (EC 1.16.3.1), encoded by At3g56090.
- O2, oxygen + 4 H+, proton + 4 Fe2+ + 2.00185 prot_Q39101 => 2 H2O, water + 4 Fe3+ in the chloroplast. Fe(II):oxygen oxidoreductase; (EC 1.16.3.1), encoded by At5g01600.
- Heme + 2 H+, proton + 0.0271164 prot_O04921 => Protoporphyrin + Fe2+ in the chloroplast. protoheme ferro-lyase (protoporphyrin-forming) (reversible) (EC 4.98.1.1), encoded by At2g30390.
- Protoporphyrin + Fe2+ + 183.091 prot_O04921 => Heme + 2 H+, proton in the chloroplast. protoheme ferro-lyase (protoporphyrin-forming) (EC 4.98.1.1), encoded by At2g30390.
- Heme + 2 H+, proton + 0.02492 prot_P42043 => Protoporphyrin + Fe2+ in the chloroplast. protoheme ferro-lyase (protoporphyrin-forming) (reversible) (EC 4.98.1.1), encoded by At5g26030.
- Protoporphyrin + Fe2+ + 40.071 prot_P42043 => Heme + 2 H+, proton in the chloroplast. protoheme ferro-lyase (protoporphyrin-forming) (EC 4.98.1.1), encoded by At5g26030.
- Nicotinamide adenine dinucleotide phosphate - reduced + H+, proton + Protochlorophyllide + 60.7879 prot_G01040 => Nicotinamide adenine dinucleotide phosphate + Chlorophyllide a in the chloroplast. Chlorophyllide-a:NADP+ 7,8-oxidoreductase (reversible) (EC 1.3.1.33), encoded by ATTul_0_4G34930.
- Nicotinamide adenine dinucleotide phosphate + Chlorophyllide a + 172.931 prot_G01040 => Nicotinamide adenine dinucleotide phosphate - reduced + H+, proton + Protochlorophyllide in the chloroplast. Chlorophyllide-a:NADP+ 7,8-oxidoreductase (EC 1.3.1.33), encoded by ATTul_0_4G34930.
- Nicotinamide adenine dinucleotide phosphate - reduced + H+, proton + Protochlorophyllide + 61.5135 prot_G01228 => Nicotinamide adenine dinucleotide phosphate + Chlorophyllide a in the chloroplast. Chlorophyllide-a:NADP+ 7,8-oxidoreductase (reversible) (EC 1.3.1.33), encoded by ATTul_0_5G52710.
- Nicotinamide adenine dinucleotide phosphate + Chlorophyllide a + 174.995 prot_G01228 => Nicotinamide adenine dinucleotide phosphate - reduced + H+, proton + Protochlorophyllide in the chloroplast. Chlorophyllide-a:NADP+ 7,8-oxidoreductase (EC 1.3.1.33), encoded by ATTul_0_5G52710.
- Nicotinamide adenine dinucleotide phosphate - reduced + H+, proton + L-Glutamyl-tRNA(Glu) + 0.447474 prot_standard => Nicotinamide adenine dinucleotide phosphate + S-4-Amino-5-oxopentanoate + tRNA(Glu) in the chloroplast. L-glutamate-semialdehyde: NADP+ oxidoreductase(L-glutamyl-tRNA(Glu)-forming) (EC 1.2.1.70), no gene assigned.
- S-4-Amino-5-oxopentanoate + 12.1737 prot_G00717 => 5-Aminolevulinate in the chloroplast. (S)-4-Amino-5-oxopentanoate 4,5-aminomutase (EC 5.4.3.8), encoded by ATTul_0_3G43920.
- 2 5-Aminolevulinate + 0.671394 prot_G00248 => 2 H2O, water + H+, proton + Porphobilinogen in the chloroplast. porphobilinogen synthase (EC 4.2.1.24), encoded by ATTul_0_1G62510.
- Nicotinamide adenine dinucleotide phosphate + H+, proton + Chlorophyllide a + 3.00781 prot_G01547 => Nicotinamide adenine dinucleotide phosphate - reduced + Divinyl chlorophyllide a in the chloroplast. chlorophyllide-a:NADP+ oxidoreductase (reversible) (EC 1.3.1.75), encoded by ATTul_0_5G26160.
- Nicotinamide adenine dinucleotide phosphate + Divinyl chlorophyllide a + 172.931 prot_G01040 => Nicotinamide adenine dinucleotide phosphate - reduced + 3 H+, proton + Divinylprotochlorophyllide in the chloroplast. chlorophyllide-a:NADP+ 7,8-oxidoreductase (EC 1.3.1.33), encoded by ATTul_0_4G34930.
- Nicotinamide adenine dinucleotide phosphate - reduced + 3 H+, proton + Divinylprotochlorophyllide + 174.995 prot_G01228 => Nicotinamide adenine dinucleotide phosphate + Divinyl chlorophyllide a in the chloroplast. chlorophyllide-a:NADP+ 7,8-oxidoreductase (reversible) (EC 1.3.1.33), encoded by ATTul_0_5G52710.
- Nicotinamide adenine dinucleotide phosphate + Divinyl chlorophyllide a + 174.995 prot_G01228 => Nicotinamide adenine dinucleotide phosphate - reduced + 3 H+, proton + Divinylprotochlorophyllide in the chloroplast. chlorophyllide-a:NADP+ 7,8-oxidoreductase (EC 1.3.1.33), encoded by ATTul_0_5G52710.
- Nicotinamide adenine dinucleotide phosphate - reduced + H+, proton + Divinylprotochlorophyllide + 1.95861 prot_G01547 => Nicotinamide adenine dinucleotide phosphate + Protochlorophyllide in the chloroplast. chlorophyllide-a:NADP+ oxidoreductase (EC 1.3.1.75), encoded by ATTul_0_5G26160.
- Nicotinamide adenine dinucleotide phosphate - reduced + O2, oxygen + H+, proton + Chlorophyllide a + 1.13644 prot_G00276 => H2O, water + Nicotinamide adenine dinucleotide phosphate + 7(1)-Hydroxychlorophyllide_a in the chloroplast. chlorophyllide-a,NADPH:oxygen 7(1)-oxidoreductase (hydroxylating) (EC 1.14.13.122), encoded by ATTul_0_1G42850.
- Nicotinamide adenine dinucleotide phosphate - reduced + O2, oxygen + H+, proton + 7(1)-Hydroxychlorophyllide_a + 1.13644 prot_G00276 => 2 H2O, water + Nicotinamide adenine dinucleotide phosphate + Chlorophyllide_b in the chloroplast. 7(1)-hydroxychlorophyllide-a,NADPH:oxygen 7(1)-oxidoreductase (EC 1.14.13.122), encoded by ATTul_0_1G42850.
- 2 Nicotinamide adenine dinucleotide phosphate - reduced + 2 O2, oxygen + 2 H+, proton + Chlorophyllide a + 1.13644 prot_G00276 => 3 H2O, water + 2 Nicotinamide adenine dinucleotide phosphate + Chlorophyllide_b in the chloroplast. chlorophyllide-a oxygenase (EC 1.14.13.122), encoded by ATTul_0_1G42850.
- S-4-Amino-5-oxopentanoate + 12.2216 prot_G01258 => 5-Aminolevulinate in the chloroplast. (S)-4-Amino-5-oxopentanoate 4,5-aminomutase (EC 5.4.3.8), encoded by ATTul_0_5G61750.
- Nicotinamide adenine dinucleotide phosphate + S-4-Amino-5-oxopentanoate + 0.447474 prot_standard + tRNA(Glu) => Nicotinamide adenine dinucleotide phosphate - reduced + H+, proton + L-Glutamyl-tRNA(Glu) in the chloroplast. L-glutamate-semialdehyde: NADP+ oxidoreductase(L-glutamyl-tRNA(Glu)-forming) (reversible) (EC 1.2.1.70), no gene assigned.
- Adenosine 5-triphosphate + Glutamate + 0.447474 prot_standard + tRNA(Glu) => Adenosine 5-monophosphate + Diphosphate, Pyrophosphate + L-Glutamyl-tRNA(Glu) in the chloroplast. glutamate-tRNA synthetase (EC 6.1.1.17), no gene assigned.
- Nicotinamide adenine dinucleotide - reduced + [PR010401] Chlorophyll_b + 0.00325357 prot_G01238 => 7(1)-Hydroxychlorophyll_a + Nicotinamide adenine dinucleotide in the chloroplast. chlorophyllide_b_reductase_d0 (reversible) (EC 1.1.1.294), encoded by ATTul_0_5G13650.
- 7(1)-Hydroxychlorophyll_a + Nicotinamide adenine dinucleotide + 20.5354 prot_G01238 => Nicotinamide adenine dinucleotide - reduced + [PR010401] Chlorophyll_b in the chloroplast. chlorophyllide b reductase d0 (EC 1.1.1.294), encoded by ATTul_0_5G13650.
- Nicotinamide adenine dinucleotide phosphate - reduced + [PR010401] Chlorophyll_b + 17.682 prot_G01238 => Nicotinamide adenine dinucleotide phosphate + 7(1)-Hydroxychlorophyll_a in the chloroplast. chlorophyllide_b_reductase_d0 (reversible) (EC 1.1.1.294), encoded by ATTul_0_5G13650.
- Nicotinamide adenine dinucleotide phosphate + 7(1)-Hydroxychlorophyll_a + 11.3678 prot_G01238 => Nicotinamide adenine dinucleotide phosphate - reduced + [PR010401] Chlorophyll_b in the chloroplast. chlorophyllide b reductase d0 (EC 1.1.1.294), encoded by ATTul_0_5G13650.
- 3 O2, oxygen + Protoporphyrinogen_IX + 2.22153 prot_G01061 => 3 Hydrogen peroxide + Protoporphyrin in the chloroplast. protoporphyrinogen-IX:oxygen oxidoreductase (EC 1.3.3.4), encoded by ATTul_0_4G12020.
- Magnesium_protoporphyrin + S-Adenosylmethionine + 55.8611 prot_G01034 => Magnesium protoporphyrin monomethyl ester + Adenosylhomocysteine in the chloroplast. S-adenosyl-L-methionine:magnesium-protoporphyrin-IX O-methyltransferase (EC 2.1.1.11), encoded by ATTul_0_4G32440.
- Magnesium protoporphyrin monomethyl ester + Adenosylhomocysteine + 55.8611 prot_G01034 => Magnesium_protoporphyrin + S-Adenosylmethionine in the chloroplast. S-adenosyl-L-methionine:magnesium-protoporphyrin-IX O-methyltransferase (reversible) (EC 2.1.1.11), encoded by ATTul_0_4G32440.

Genes: ATTul_0_1G12440, ATTul_0_4G13610, ATTul_0_5G13650, ATTul_0_3G46850, ATTul_0_1G17360, ATTul_0_4G26370, ATTul_0_5G21320, ATTul_0_5G44780, ATTul_0_3G51770, ATTul_0_1G62510, At2g40300, At3g11050, At3g56090, At5g01600, At2g30390, At5g26030, ATTul_0_3G43920, ATTul_0_5G61750, ATTul_0_4G12020, ATTul_0_4G34930, ATTul_0_5G52710, ATTul_0_4G32440, ATTul_0_5G26160, ATTul_0_1G42850, ATTul_0_5G16870, ATTul_0_2G39300, ATTul_0_3G23940, ATTul_0_2G25890